Galactose metabolism in Streptococcus agalactiae MRI Z1 198
Subsystem of AGORA2 Streptococcus agalactiae MRI Z1 198, a genome-scale metabolic model of Streptococcus agalactiae MRI Z1 198, version 2.01. It holds 8 reactions and 12 genes.

reaction | equation | compartment | EC | gene rule | PMID
DDPGALA: 2-dehydro-3-deoxy-6-phosphogalactonate aldolase | 2-Dehydro-3-deoxy-D-galactonate 6-phosphate <-> Glyceraldehyde 3-phosphate + Pyruvate | cytosol | 4.1.2.21 | folB [WP_000358071.1] or SAG0111_RS117720 | -
TGBPA: Tagatose-bisphosphate aldolase | D-Tagatose 1,6-biphosphate <-> Dihydroxyacetone phosphate + Glyceraldehyde 3-phosphate | cytosol | 4.1.2.40 | SAG0111_RS113635 | -
GAL6PI: galactose-6-phosphate isomerase | 6-Phospho-D-galactose <-> D-Tagatose 6-phosphate | cytosol | 5.3.1.26 | SAG0111_RS113650 or SAG0111_RS113645 | -
GALK: Galactokinase | ATP + D-Galactose -> ADP + D-galactopyranose 1-phosphate + H+ | cytosol | 2.7.1.6 | - | -
GALT: Galactose-1-Phosphate Uridylyltransferase | D-galactopyranose 1-phosphate + H+ + UTP <-> Diphosphate + UDP-D-galactose(2-) | cytosol | 2.7.7.10, 2.7.7.64 | SAG0111_RS113080 or SAG0111_RS120140 or WP_000978442.1 | -
UDPG4E: UDPglucose 4-Epimerase | UDPglucose <-> UDP-D-galactose(2-) | cytosol | 5.1.3.2 | SAG0111_RS113610 or SAG0111_RS120145 | -
UGLT: UDPglucose-Hexose-1-Phosphate Uridylyltransferase | D-galactopyranose 1-phosphate + UDPglucose <-> D-Glucose 1-phosphate + UDP-D-galactose(2-) | cytosol | 2.7.7.12 | - | -
GALU: UTP-Glucose-1-Phosphate Uridylyltransferase | D-Glucose 1-phosphate + H+ + UTP <-> Diphosphate + UDPglucose | cytosol | 2.7.7.9 | SAG0111_RS119655 or galU [WP_000868271.1] | -